Metabolic pathways - Paenibacillus hunanensis (part 1 of 7)
KEGG pathway phk01100
Organism: Paenibacillus hunanensis (Prokaryotes > Bacteria > Bacilli > Paenibacillus)
The steps and any description are KEGG's general ones. This genome's genes are matched to them by orthology.
Class: Pathway map

[Fatty acid biosynthesis, elongation (module M00083, complete in this genome)]
1) Acetyl-[acyl-carrier protein] + Malonyl-[acyl-carrier protein] <=> Acetoacetyl-[acp]. Acetyl-[acyl-carrier protein] + Malonyl-[acyl-carrier protein] <=> Acetoacetyl-[acp] + CO2 + Acyl-carrier protein (R04355, EC 2.3.1.179). Catalysed by 3-oxoacyl-[acyl-carrier-protein] synthase II: fabF (SK066_12865), fabF (SK066_14855).
2) Acetoacetyl-[acp] <=> (3R)-3-Hydroxybutanoyl-[acyl-carrier protein]. (3R)-3-Hydroxybutanoyl-[acyl-carrier protein] + NADP+ <=> Acetoacetyl-[acp] + NADPH + H+ (R04533, EC 1.1.1.100). Catalysed by 3-oxoacyl-[acyl-carrier protein] reductase: SK066_03485, SK066_05095, SK066_10750, SK066_11735, SK066_11795, fabG (SK066_14255), fabG (SK066_14865).
3) (3R)-3-Hydroxybutanoyl-[acyl-carrier protein] <=> But-2-enoyl-[acyl-carrier protein]. (3R)-3-Hydroxybutanoyl-[acyl-carrier protein] <=> But-2-enoyl-[acyl-carrier protein] + H2O (R04428, EC 4.2.1.59). Catalysed by 3-hydroxyacyl-[acyl-carrier-protein] dehydratase: fabZ (SK066_03250).
4) But-2-enoyl-[acyl-carrier protein] <=> Butyryl-[acp]. Butyryl-[acp] + NAD+ <=> But-2-enoyl-[acyl-carrier protein] + NADH + H+ (R04429, EC 1.3.1.9). Catalysed by enoyl-[acyl-carrier protein] reductase / trans-2-enoyl-CoA reductase (NAD+): fabV (SK066_06835).
5) Butyryl-[acp] + Malonyl-[acyl-carrier protein] <=> 3-Oxohexanoyl-[acp]. Butyryl-[acp] + Malonyl-[acyl-carrier protein] <=> 3-Oxohexanoyl-[acp] + CO2 + Acyl-carrier protein (R04952, EC 2.3.1.179). Catalysed by 3-oxoacyl-[acyl-carrier-protein] synthase II: fabF.
6) 3-Oxohexanoyl-[acp] <=> (3R)-3-Hydroxyhexanoyl-[acyl-carrier protein]. (3R)-3-Hydroxyhexanoyl-[acyl-carrier protein] + NADP+ <=> 3-Oxohexanoyl-[acp] + NADPH + H+ (R04953, EC 1.1.1.100). Catalysed by 3-oxoacyl-[acyl-carrier protein] reductase: SK066_03485, SK066_05095, SK066_10750, SK066_11735, SK066_11795, fabG.
7) (3R)-3-Hydroxyhexanoyl-[acyl-carrier protein] <=> trans-Hex-2-enoyl-[acp]. (3R)-3-Hydroxyhexanoyl-[acyl-carrier protein] <=> trans-Hex-2-enoyl-[acp] + H2O (R04954, EC 4.2.1.59). Catalysed by 3-hydroxyacyl-[acyl-carrier-protein] dehydratase: fabZ.
8) trans-Hex-2-enoyl-[acp] <=> Hexanoyl-[acp]. Hexanoyl-[acp] + NAD+ <=> trans-Hex-2-enoyl-[acp] + NADH + H+ (R04955, EC 1.3.1.9). Catalysed by enoyl-[acyl-carrier protein] reductase / trans-2-enoyl-CoA reductase (NAD+): fabV.
9) Hexanoyl-[acp] + Malonyl-[acyl-carrier protein] <=> 3-Oxooctanoyl-[acp]. Hexanoyl-[acp] + Malonyl-[acyl-carrier protein] <=> 3-Oxooctanoyl-[acp] + CO2 + Acyl-carrier protein (R04957, EC 2.3.1.179). Catalysed by 3-oxoacyl-[acyl-carrier-protein] synthase II: fabF.
10) 3-Oxooctanoyl-[acp] <=> (3R)-3-Hydroxyoctanoyl-[acyl-carrier protein]. (3R)-3-Hydroxyoctanoyl-[acyl-carrier protein] + NADP+ <=> 3-Oxooctanoyl-[acp] + NADPH + H+ (R04536, EC 1.1.1.100). Catalysed by 3-oxoacyl-[acyl-carrier protein] reductase: SK066_03485, SK066_05095, SK066_10750, SK066_11735, SK066_11795, fabG.
11) (3R)-3-Hydroxyoctanoyl-[acyl-carrier protein] <=> trans-Oct-2-enoyl-[acp]. (3R)-3-Hydroxyoctanoyl-[acyl-carrier protein] <=> trans-Oct-2-enoyl-[acp] + H2O (R04537, EC 4.2.1.59). Catalysed by 3-hydroxyacyl-[acyl-carrier-protein] dehydratase: fabZ.
12) trans-Oct-2-enoyl-[acp] <=> Octanoyl-[acp]. Octanoyl-[acp] + NAD+ <=> trans-Oct-2-enoyl-[acp] + NADH + H+ (R04958, EC 1.3.1.9). Catalysed by enoyl-[acyl-carrier protein] reductase / trans-2-enoyl-CoA reductase (NAD+): fabV.
13) Octanoyl-[acp] + Malonyl-[acyl-carrier protein] <=> 3-Oxodecanoyl-[acp]. Octanoyl-[acp] + Malonyl-[acyl-carrier protein] <=> 3-Oxodecanoyl-[acp] + CO2 + Acyl-carrier protein (R04960, EC 2.3.1.179). Catalysed by 3-oxoacyl-[acyl-carrier-protein] synthase II: fabF.
14) 3-Oxodecanoyl-[acp] <=> (3R)-3-Hydroxydecanoyl-[acyl-carrier protein]. (3R)-3-Hydroxydecanoyl-[acyl-carrier protein] + NADP+ <=> 3-Oxodecanoyl-[acp] + NADPH (R04534, EC 1.1.1.100). Catalysed by 3-oxoacyl-[acyl-carrier protein] reductase: SK066_03485, SK066_05095, SK066_10750, SK066_11735, SK066_11795, fabG.
15) (3R)-3-Hydroxydecanoyl-[acyl-carrier protein] <=> trans-Dec-2-enoyl-[acp]. (3R)-3-Hydroxydecanoyl-[acyl-carrier protein] <=> trans-Dec-2-enoyl-[acp] + H2O (R04535, EC 4.2.1.59). Catalysed by 3-hydroxyacyl-[acyl-carrier-protein] dehydratase: fabZ.
16) trans-Dec-2-enoyl-[acp] <=> Decanoyl-[acp]. Decanoyl-[acp] + NAD+ <=> trans-Dec-2-enoyl-[acp] + NADH + H+ (R04961, EC 1.3.1.9). Catalysed by enoyl-[acyl-carrier protein] reductase / trans-2-enoyl-CoA reductase (NAD+): fabV.
17) Decanoyl-[acp] + Malonyl-[acyl-carrier protein] <=> 3-Oxododecanoyl-[acp]. Decanoyl-[acp] + Malonyl-[acyl-carrier protein] <=> 3-Oxododecanoyl-[acp] + CO2 + Acyl-carrier protein (R04963, EC 2.3.1.179). Catalysed by 3-oxoacyl-[acyl-carrier-protein] synthase II: fabF.
18) 3-Oxododecanoyl-[acp] <=> (3R)-3-Hydroxydodecanoyl-[acyl-carrier protein]. (3R)-3-Hydroxydodecanoyl-[acyl-carrier protein] + NADP+ <=> 3-Oxododecanoyl-[acp] + NADPH + H+ (R04964, EC 1.1.1.100). Catalysed by 3-oxoacyl-[acyl-carrier protein] reductase: SK066_03485, SK066_05095, SK066_10750, SK066_11735, SK066_11795, fabG.
19) (3R)-3-Hydroxydodecanoyl-[acyl-carrier protein] <=> trans-Dodec-2-enoyl-[acp]. (3R)-3-Hydroxydodecanoyl-[acyl-carrier protein] <=> trans-Dodec-2-enoyl-[acp] + H2O (R04965, EC 4.2.1.59). Catalysed by 3-hydroxyacyl-[acyl-carrier-protein] dehydratase: fabZ.
20) trans-Dodec-2-enoyl-[acp] <=> Dodecanoyl-[acyl-carrier protein]. Dodecanoyl-[acyl-carrier protein] + NAD+ <=> trans-Dodec-2-enoyl-[acp] + NADH + H+ (R04724, EC 1.3.1.9). Catalysed by enoyl-[acyl-carrier protein] reductase / trans-2-enoyl-CoA reductase (NAD+): fabV.
21) Dodecanoyl-[acyl-carrier protein] + Malonyl-[acyl-carrier protein] <=> 3-Oxotetradecanoyl-[acp]. Dodecanoyl-[acyl-carrier protein] + Malonyl-[acyl-carrier protein] <=> 3-Oxotetradecanoyl-[acp] + CO2 + Acyl-carrier protein (R04726, EC 2.3.1.179). Catalysed by 3-oxoacyl-[acyl-carrier-protein] synthase II: fabF.
22) 3-Oxotetradecanoyl-[acp] <=> (3R)-3-Hydroxytetradecanoyl-[acyl-carrier protein]. (3R)-3-Hydroxytetradecanoyl-[acyl-carrier protein] + NADP+ <=> 3-Oxotetradecanoyl-[acp] + NADPH + H+ (R04566, EC 1.1.1.100). Catalysed by 3-oxoacyl-[acyl-carrier protein] reductase: SK066_03485, SK066_05095, SK066_10750, SK066_11735, SK066_11795, fabG.
23) (3R)-3-Hydroxytetradecanoyl-[acyl-carrier protein] <=> trans-Tetradec-2-enoyl-[acp]. (3R)-3-Hydroxytetradecanoyl-[acyl-carrier protein] <=> trans-Tetradec-2-enoyl-[acp] + H2O (R04568, EC 4.2.1.59). Catalysed by 3-hydroxyacyl-[acyl-carrier-protein] dehydratase: fabZ.
24) trans-Tetradec-2-enoyl-[acp] <=> Tetradecanoyl-[acp]. Tetradecanoyl-[acp] + NAD+ <=> trans-Tetradec-2-enoyl-[acp] + NADH + H+ (R04966, EC 1.3.1.9). Catalysed by enoyl-[acyl-carrier protein] reductase / trans-2-enoyl-CoA reductase (NAD+): fabV.
25) Tetradecanoyl-[acp] + Malonyl-[acyl-carrier protein] <=> 3-Oxohexadecanoyl-[acp]. Tetradecanoyl-[acp] + Malonyl-[acyl-carrier protein] <=> 3-Oxohexadecanoyl-[acp] + CO2 + Acyl-carrier protein (R04968, EC 2.3.1.179). Catalysed by 3-oxoacyl-[acyl-carrier-protein] synthase II: fabF.
26) 3-Oxohexadecanoyl-[acp] <=> (3R)-3-Hydroxypalmitoyl-[acyl-carrier protein]. (3R)-3-Hydroxypalmitoyl-[acyl-carrier protein] + NADP+ <=> 3-Oxohexadecanoyl-[acp] + NADPH + H+ (R04543, EC 1.1.1.100). Catalysed by 3-oxoacyl-[acyl-carrier protein] reductase: SK066_03485, SK066_05095, SK066_10750, SK066_11735, SK066_11795, fabG.
27) (3R)-3-Hydroxypalmitoyl-[acyl-carrier protein] <=> trans-Hexadec-2-enoyl-[acp]. (3R)-3-Hydroxypalmitoyl-[acyl-carrier protein] <=> trans-Hexadec-2-enoyl-[acp] + H2O (R04544, EC 4.2.1.59). Catalysed by 3-hydroxyacyl-[acyl-carrier-protein] dehydratase: fabZ.
28) trans-Hexadec-2-enoyl-[acp] <=> Hexadecanoyl-[acp]. Hexadecanoyl-[acp] + NAD+ <=> trans-Hexadec-2-enoyl-[acp] + NADH + H+ (R04969, EC 1.3.1.9). Catalysed by enoyl-[acyl-carrier protein] reductase / trans-2-enoyl-CoA reductase (NAD+): fabV.

[Citrate cycle (TCA cycle, Krebs cycle) (module M00009, complete in this genome)]
1) Acetyl-CoA + Oxaloacetate <=> Citrate. Citrate + CoA <=> Acetyl-CoA + H2O + Oxaloacetate (R00351, EC 2.3.3.1, 2.3.3.5). Catalysed by citrate synthase: citZ (SK066_16085).
2) Citrate <=> Isocitrate. Citrate <=> cis-Aconitate + H2O (R01325, EC 4.2.1.3). Catalysed by aconitate hydratase: acnA (SK066_20840). Then: Isocitrate <=> cis-Aconitate + H2O (R01900, EC 4.2.1.3). Catalysed by aconitate hydratase: acnA. Alternatively: Citrate <=> Isocitrate (R01324, EC 4.2.1.3). Catalysed by aconitate hydratase: acnA.
3) Isocitrate <=> 2-Oxoglutarate. Isocitrate + NADP+ <=> Oxalosuccinate + NADPH + H+ (R01899, EC 1.1.1.42). Catalysed by isocitrate dehydrogenase: icd (SK066_16080). Then: Oxalosuccinate <=> 2-Oxoglutarate + CO2 (R00268, EC 1.1.1.42). Catalysed by isocitrate dehydrogenase: icd. Alternatively: Isocitrate + NADP+ <=> 2-Oxoglutarate + CO2 + NADPH + H+ (R00267, EC 1.1.1.42). Catalysed by isocitrate dehydrogenase: icd.
4) 2-Oxoglutarate + Enzyme N6-(lipoyl)lysine => [Dihydrolipoyllysine-residue succinyltransferase] S-succinyldihydrolipoyllysine. 2-Oxoglutarate + Thiamin diphosphate <=> 3-Carboxy-1-hydroxypropyl-ThPP + CO2 (R00621, EC 1.2.4.2). Catalysed by 2-oxoglutarate dehydrogenase E1 component: SK066_13910. Then: 3-Carboxy-1-hydroxypropyl-ThPP + Enzyme N6-(lipoyl)lysine <=> [Dihydrolipoyllysine-residue succinyltransferase] S-succinyldihydrolipoyllysine + Thiamin diphosphate (R03316, EC 1.2.4.2). Catalysed by 2-oxoglutarate dehydrogenase E1 component: SK066_13910. Alternatively: 2-Oxoglutarate + Enzyme N6-(lipoyl)lysine <=> [Dihydrolipoyllysine-residue succinyltransferase] S-succinyldihydrolipoyllysine + CO2 (R01700, EC 1.2.4.2). Catalysed by 2-oxoglutarate dehydrogenase E1 component: SK066_13910.
5) [Dihydrolipoyllysine-residue succinyltransferase] S-succinyldihydrolipoyllysine => Succinyl-CoA + Enzyme N6-(dihydrolipoyl)lysine. Succinyl-CoA + Enzyme N6-(dihydrolipoyl)lysine <=> CoA + [Dihydrolipoyllysine-residue succinyltransferase] S-succinyldihydrolipoyllysine (R02570, EC 2.3.1.61). Catalysed by 2-oxoglutarate dehydrogenase E2 component (dihydrolipoamide succinyltransferase): odhB (SK066_13905).
6) Enzyme N6-(dihydrolipoyl)lysine <=> Enzyme N6-(lipoyl)lysine. Enzyme N6-(dihydrolipoyl)lysine + NAD+ <=> Enzyme N6-(lipoyl)lysine + NADH + H+ (R07618, EC 1.8.1.4). Catalysed by dihydrolipoyl dehydrogenase: lpdA (SK066_09000), lpdA (SK066_10625).
7) Succinyl-CoA <=> Succinate. ATP + Succinate + CoA <=> ADP + Orthophosphate + Succinyl-CoA (R00405, EC 6.2.1.5). Catalysed by succinyl-CoA synthetase alpha subunit: sucD (SK066_14625); succinyl-CoA synthetase beta subunit: sucC (SK066_14630).
8) Succinate <=> Fumarate. Quinone + Succinate <=> Hydroquinone + Fumarate (R02164, EC 1.3.5.1). Catalysed by succinate dehydrogenase flavoprotein subunit: sdhA (SK066_05230); succinate dehydrogenase iron-sulfur subunit: sdhB (SK066_05235); succinate dehydrogenase cytochrome b subunit: SK066_05225.
9) Fumarate <=> (S)-Malate. (S)-Malate <=> Fumarate + H2O (R01082, EC 4.2.1.2). Catalysed by fumarate hydratase, class II: fumC (SK066_15175).
10) (S)-Malate <=> Oxaloacetate. (S)-Malate + NAD+ <=> Oxaloacetate + NADH + H+ (R00342, EC 1.1.1.37). Catalysed by malate dehydrogenase: mdh (SK066_16075). Alternatively: (S)-Malate + Quinone <=> Oxaloacetate + Hydroquinone (R00361, EC 1.1.5.4). Catalysed by malate dehydrogenase (quinone): SK066_22660.

[Tetrahydrofolate biosynthesis, GTP => THF (module M00126, complete in this genome)]
1) GTP <=> Formamidopyrimidine nucleoside triphosphate. GTP + H2O <=> Formamidopyrimidine nucleoside triphosphate (R00428, EC 3.5.4.16). Catalysed by GTP cyclohydrolase IA: folE (SK066_20945); GTP cyclohydrolase IB: folE2 (SK066_11325).
2) Formamidopyrimidine nucleoside triphosphate <=> 2,5-Diaminopyrimidine nucleoside triphosphate. Formamidopyrimidine nucleoside triphosphate + H2O <=> 2,5-Diaminopyrimidine nucleoside triphosphate + Formate (R05046, EC 3.5.4.16). Catalysed by GTP cyclohydrolase IA: folE; GTP cyclohydrolase IB: folE2.
3) 2,5-Diaminopyrimidine nucleoside triphosphate <=> 2,5-Diamino-6-(5'-triphosphoryl-3',4'-trihydroxy-2'-oxopentyl)-amino-4-oxopyrimidine (R05048, EC 3.5.4.16). Catalysed by GTP cyclohydrolase IA: folE; GTP cyclohydrolase IB: folE2.
4) 2,5-Diamino-6-(5'-triphosphoryl-3',4'-trihydroxy-2'-oxopentyl)-amino-4-oxopyrimidine <=> 7,8-Dihydroneopterin 3'-triphosphate. 7,8-Dihydroneopterin 3'-triphosphate + H2O <=> 2,5-Diamino-6-(5'-triphosphoryl-3',4'-trihydroxy-2'-oxopentyl)-amino-4-oxopyrimidine (R04639, EC 3.5.4.16). Catalysed by GTP cyclohydrolase IA: folE; GTP cyclohydrolase IB: folE2.
5) 7,8-Dihydroneopterin 3'-triphosphate <=> Dihydroneopterin phosphate. Reaction R04638. No gene is listed for this step.
6) Dihydroneopterin phosphate <=> 7,8-Dihydroneopterin. Reaction R04621. No gene is listed for this step.
Alternative to steps 5-6: 7,8-Dihydroneopterin 3'-triphosphate <=> 7,8-Dihydroneopterin. 7,8-Dihydroneopterin 3'-triphosphate + 3 H2O <=> 7,8-Dihydroneopterin + 3 Orthophosphate (R04620, EC 3.1.3.1). Catalysed by alkaline phosphatase: SK066_01080, SK066_01640.
7) 7,8-Dihydroneopterin <=> 6-(Hydroxymethyl)-7,8-dihydropterin. 7,8-Dihydroneopterin <=> Glycolaldehyde + 6-(Hydroxymethyl)-7,8-dihydropterin (R03504, EC 4.1.2.25). Catalysed by 7,8-dihydroneopterin aldolase/epimerase/oxygenase: folB (SK066_00305).
8) 6-(Hydroxymethyl)-7,8-dihydropterin <=> 6-Hydroxymethyl-7,8-dihydropterin diphosphate. ATP + 6-(Hydroxymethyl)-7,8-dihydropterin <=> AMP + 6-Hydroxymethyl-7,8-dihydropterin diphosphate (R03503, EC 2.7.6.3). Catalysed by 2-amino-4-hydroxy-6-hydroxymethyldihydropteridine diphosphokinase: folK (SK066_00310).
9) From the product of step 7: 6-(Hydroxymethyl)-7,8-dihydropterin <=> Dihydropteroate. 6-(Hydroxymethyl)-7,8-dihydropterin + 4-Aminobenzoate <=> Dihydropteroate + H2O (R03066, EC 2.5.1.15). Catalysed by dihydropteroate synthase: folP (SK066_00300).
10) From the product of step 8: 6-Hydroxymethyl-7,8-dihydropterin diphosphate <=> Dihydropteroate. 6-Hydroxymethyl-7,8-dihydropterin diphosphate + 4-Aminobenzoate <=> Diphosphate + Dihydropteroate (R03067, EC 2.5.1.15). Catalysed by dihydropteroate synthase: folP.
11) Dihydropteroate <=> Dihydrofolate. ATP + Dihydropteroate + L-Glutamate <=> ADP + Orthophosphate + Dihydrofolate (R02237, EC 6.3.2.12, 6.3.2.17). Catalysed by dihydrofolate synthase / folylpolyglutamate synthase: SK066_05965.
12) Dihydrofolate <=> Tetrahydrofolate. Tetrahydrofolate + NAD+ <=> Dihydrofolate + NADH + H+ (R00936, EC 1.5.1.3). Catalysed by dihydrofolate reductase: SK066_10640. Alternatively: Tetrahydrofolate + NADP+ <=> Dihydrofolate + NADPH + H+ (R00939, EC 1.5.1.3). Catalysed by dihydrofolate reductase: SK066_10640.

[De novo purine biosynthesis, PRPP + glutamine => IMP (module M00048, complete in this genome)]
1) 5-Phospho-alpha-D-ribose 1-diphosphate + L-Glutamine <=> 5-Phosphoribosylamine. 5-Phosphoribosylamine + Diphosphate + L-Glutamate <=> L-Glutamine + 5-Phospho-alpha-D-ribose 1-diphosphate + H2O (R01072, EC 2.4.2.14). Catalysed by amidophosphoribosyltransferase: purF (SK066_03965).
2) 5-Phosphoribosylamine <=> 5'-Phosphoribosylglycinamide. ATP + 5-Phosphoribosylamine + Glycine <=> ADP + Orthophosphate + 5'-Phosphoribosylglycinamide (R04144, EC 6.3.4.13). Catalysed by phosphoribosylamine---glycine ligase: purD (SK066_03990).
3) 5'-Phosphoribosylglycinamide <=> 5'-Phosphoribosyl-N-formylglycinamide. 10-Formyltetrahydrofolate + 5'-Phosphoribosylglycinamide <=> Tetrahydrofolate + 5'-Phosphoribosyl-N-formylglycinamide (R04325, EC 2.1.2.2). Catalysed by phosphoribosylglycinamide formyltransferase 1: purN (SK066_03980). Alternatively: Formate + ATP + 5'-Phosphoribosylglycinamide <=> ADP + Orthophosphate + 5'-Phosphoribosyl-N-formylglycinamide (R06974, EC 6.3.1.21). Catalysed by phosphoribosylglycinamide formyltransferase 2: purT (SK066_09710).
4) 5'-Phosphoribosyl-N-formylglycinamide <=> 2-(Formamido)-N1-(5'-phosphoribosyl)acetamidine. ATP + 5'-Phosphoribosyl-N-formylglycinamide + L-Glutamine + H2O <=> ADP + Orthophosphate + 2-(Formamido)-N1-(5'-phosphoribosyl)acetamidine + L-Glutamate (R04463, EC 6.3.5.3). Catalysed by phosphoribosylformylglycinamidine synthase subunit PurS: purS (SK066_03950); phosphoribosylformylglycinamidine synthase subunit PurQ / glutaminase: purQ (SK066_03955); phosphoribosylformylglycinamidine synthase subunit PurL: purL (SK066_03960).
5) 2-(Formamido)-N1-(5'-phosphoribosyl)acetamidine <=> Aminoimidazole ribotide. ATP + 2-(Formamido)-N1-(5'-phosphoribosyl)acetamidine <=> ADP + Orthophosphate + Aminoimidazole ribotide (R04208, EC 6.3.3.1). Catalysed by phosphoribosylformylglycinamidine cyclo-ligase: purM (SK066_03975).
6) Aminoimidazole ribotide <=> 5-Carboxyamino-1-(5-phospho-D-ribosyl)imidazole. ATP + Aminoimidazole ribotide + HCO3- <=> ADP + Orthophosphate + 5-Carboxyamino-1-(5-phospho-D-ribosyl)imidazole (R07404, EC 6.3.4.18). Catalysed by 5-(carboxyamino)imidazole ribonucleotide synthase: purK (SK066_03935).
7) 5-Carboxyamino-1-(5-phospho-D-ribosyl)imidazole <=> 1-(5-Phospho-D-ribosyl)-5-amino-4-imidazolecarboxylate (R07405, EC 5.4.99.18). Catalysed by 5-(carboxyamino)imidazole ribonucleotide mutase: purE (SK066_03930).
8) 1-(5-Phospho-D-ribosyl)-5-amino-4-imidazolecarboxylate <=> 1-(5'-Phosphoribosyl)-5-amino-4-(N-succinocarboxamide)-imidazole. ATP + 1-(5-Phospho-D-ribosyl)-5-amino-4-imidazolecarboxylate + L-Aspartate <=> ADP + Orthophosphate + 1-(5'-Phosphoribosyl)-5-amino-4-(N-succinocarboxamide)-imidazole (R04591, EC 6.3.2.6). Catalysed by phosphoribosylaminoimidazole-succinocarboxamide synthase: SK066_03945.
9) 1-(5'-Phosphoribosyl)-5-amino-4-(N-succinocarboxamide)-imidazole <=> 1-(5'-Phosphoribosyl)-5-amino-4-imidazolecarboxamide. 1-(5'-Phosphoribosyl)-5-amino-4-(N-succinocarboxamide)-imidazole <=> Fumarate + 1-(5'-Phosphoribosyl)-5-amino-4-imidazolecarboxamide (R04559, EC 4.3.2.2). Catalysed by adenylosuccinate lyase: purB (SK066_03940).
10) 1-(5'-Phosphoribosyl)-5-amino-4-imidazolecarboxamide <=> 1-(5'-Phosphoribosyl)-5-formamido-4-imidazolecarboxamide. 10-Formyltetrahydrofolate + 1-(5'-Phosphoribosyl)-5-amino-4-imidazolecarboxamide <=> Tetrahydrofolate + 1-(5'-Phosphoribosyl)-5-formamido-4-imidazolecarboxamide (R04560, EC 2.1.2.3). Catalysed by phosphoribosylaminoimidazolecarboxamide formyltransferase / IMP cyclohydrolase: purH (SK066_03985).
11) 1-(5'-Phosphoribosyl)-5-formamido-4-imidazolecarboxamide <=> IMP. IMP + H2O <=> 1-(5'-Phosphoribosyl)-5-formamido-4-imidazolecarboxamide (R01127, EC 3.5.4.10). Catalysed by phosphoribosylaminoimidazolecarboxamide formyltransferase / IMP cyclohydrolase: purH.

[Pentose phosphate pathway (Pentose phosphate cycle) (module M00004, complete in this genome)]
1) beta-D-Glucose 6-phosphate <=> D-Glucono-1,5-lactone 6-phosphate. beta-D-Glucose 6-phosphate + NADP+ <=> D-Glucono-1,5-lactone 6-phosphate + NADPH + H+ (R02736, EC 1.1.1.363, 1.1.1.49). Catalysed by glucose-6-phosphate 1-dehydrogenase: zwf (SK066_19295), zwf (SK066_21575). Alternatively: beta-D-Glucose 6-phosphate + NAD+ <=> D-Glucono-1,5-lactone 6-phosphate + NADH + H+ (R10907, EC 1.1.1.363). Catalysed by glucose-6-phosphate 1-dehydrogenase: zwf.
2) D-Glucono-1,5-lactone 6-phosphate <=> 6-Phospho-D-gluconate. D-Glucono-1,5-lactone 6-phosphate + H2O <=> 6-Phospho-D-gluconate (R02035, EC 3.1.1.31). Catalysed by 6-phosphogluconolactonase: SK066_13965, SK066_21460.
3) 6-Phospho-D-gluconate <=> D-Ribulose 5-phosphate. 6-Phospho-D-gluconate + NADP+ <=> D-Ribulose 5-phosphate + CO2 + NADPH + H+ (R01528, EC 1.1.1.44). Catalysed by 6-phosphogluconate dehydrogenase: gndA (SK066_08205), gnd (SK066_21570). Alternatively: 6-Phospho-D-gluconate + NAD+ <=> D-Ribulose 5-phosphate + CO2 + NADH + H+ (R10221, EC 1.1.1.343). Catalysed by 6-phosphogluconate dehydrogenase: gndA, gnd.
4) D-Ribulose 5-phosphate <=> D-Xylulose 5-phosphate (R01529, EC 5.1.3.1). Catalysed by ribulose-phosphate 3-epimerase: rpe (SK066_08440).
5) From the product of step 3: D-Ribulose 5-phosphate <=> D-Ribose 5-phosphate. D-Ribose 5-phosphate <=> D-Ribulose 5-phosphate (R01056, EC 5.3.1.6). Catalysed by ribose 5-phosphate isomerase A: rpiA (SK066_15145).
6) D-Ribose 5-phosphate + D-Xylulose 5-phosphate <=> Sedoheptulose 7-phosphate + D-Glyceraldehyde 3-phosphate. Sedoheptulose 7-phosphate + D-Glyceraldehyde 3-phosphate <=> D-Ribose 5-phosphate + D-Xylulose 5-phosphate (R01641, EC 2.2.1.1). Catalysed by transketolase: tkt (SK066_17280).
7) Sedoheptulose 7-phosphate + D-Glyceraldehyde 3-phosphate <=> D-Erythrose 4-phosphate + D-Fructose 6-phosphate (R08575, EC 2.2.1.2). Catalysed by transaldolase: fsa (SK066_15190).
8) D-Erythrose 4-phosphate + D-Xylulose 5-phosphate <=> D-Fructose 6-phosphate + D-Glyceraldehyde 3-phosphate. D-Fructose 6-phosphate + D-Glyceraldehyde 3-phosphate <=> D-Erythrose 4-phosphate + D-Xylulose 5-phosphate (R01067, EC 2.2.1.1). Catalysed by transketolase: tkt.
9) D-Fructose 6-phosphate <=> alpha-D-Glucose 6-phosphate. alpha-D-Glucose 6-phosphate <=> D-Fructose 6-phosphate (R13199, EC 5.3.1.9). Catalysed by glucose-6-phosphate isomerase: SK066_17270.
10) alpha-D-Glucose 6-phosphate <=> beta-D-Glucose 6-phosphate (R02739, EC 5.3.1.9). Catalysed by glucose-6-phosphate isomerase: SK066_17270.

[Valine/isoleucine biosynthesis, pyruvate => valine / 2-oxobutanoate => isoleucine (module M00019, complete in this genome)]
1) Pyruvate <=> (S)-2-Acetolactate. (S)-2-Acetolactate + CO2 <=> 2 Pyruvate (R00226, EC 2.2.1.6). Catalysed by acetolactate synthase I/II/III large subunit: ilvB (SK066_16785), alsS (SK066_18005); acetolactate synthase I/III small subunit: ilvN (SK066_16780).
2) (S)-2-Acetolactate <=> 3-Hydroxy-3-methyl-2-oxobutanoic acid (R05071, EC 1.1.1.86). Catalysed by ketol-acid reductoisomerase: ilvC (SK066_16775).
3) 3-Hydroxy-3-methyl-2-oxobutanoic acid => (R)-2,3-Dihydroxy-3-methylbutanoate. (R)-2,3-Dihydroxy-3-methylbutanoate + NADP+ <=> 3-Hydroxy-3-methyl-2-oxobutanoic acid + NADPH + H+ (R04440, EC 1.1.1.86). Catalysed by ketol-acid reductoisomerase: ilvC.
Alternative to steps 2-3: (S)-2-Acetolactate => (R)-2,3-Dihydroxy-3-methylbutanoate. (R)-2,3-Dihydroxy-3-methylbutanoate + NADP+ <=> (S)-2-Acetolactate + NADPH + H+ (R04439, EC 1.1.1.86). Catalysed by ketol-acid reductoisomerase: ilvC.
4) (R)-2,3-Dihydroxy-3-methylbutanoate <=> 3-Methyl-2-oxobutanoic acid. (R)-2,3-Dihydroxy-3-methylbutanoate <=> 3-Methyl-2-oxobutanoic acid + H2O (R04441, EC 4.2.1.9). Catalysed by dihydroxy-acid dehydratase: ilvD (SK066_06405).
5) 3-Methyl-2-oxobutanoic acid <=> L-Valine. L-Valine + 2-Oxoglutarate <=> 3-Methyl-2-oxobutanoic acid + L-Glutamate (R01214, EC 2.6.1.42). Catalysed by branched-chain amino acid aminotransferase: SK066_22015.
6) New starting compound: 2-Oxobutanoate <=> (S)-2-Aceto-2-hydroxybutanoate. Pyruvate + 2-Oxobutanoate <=> (S)-2-Aceto-2-hydroxybutanoate + CO2 (R08648, EC 2.2.1.6). Catalysed by acetolactate synthase I/II/III large subunit: ilvB, alsS; acetolactate synthase I/III small subunit: ilvN.
7) (S)-2-Aceto-2-hydroxybutanoate <=> (R)-3-Hydroxy-3-methyl-2-oxopentanoate (R05069, EC 1.1.1.86). Catalysed by ketol-acid reductoisomerase: ilvC.
8) (R)-3-Hydroxy-3-methyl-2-oxopentanoate => (R)-2,3-Dihydroxy-3-methylpentanoate. (R)-2,3-Dihydroxy-3-methylpentanoate + NADP+ <=> (R)-3-Hydroxy-3-methyl-2-oxopentanoate + NADPH + H+ (R05068, EC 1.1.1.86). Catalysed by ketol-acid reductoisomerase: ilvC.
9) (R)-2,3-Dihydroxy-3-methylpentanoate <=> (S)-3-Methyl-2-oxopentanoic acid. (R)-2,3-Dihydroxy-3-methylpentanoate <=> (S)-3-Methyl-2-oxopentanoic acid + H2O (R05070, EC 4.2.1.9). Catalysed by dihydroxy-acid dehydratase: ilvD.
10) (S)-3-Methyl-2-oxopentanoic acid <=> L-Isoleucine. L-Isoleucine + 2-Oxoglutarate <=> (S)-3-Methyl-2-oxopentanoic acid + L-Glutamate (R02199, EC 2.6.1.42). Catalysed by branched-chain amino acid aminotransferase: SK066_22015.

[Histidine biosynthesis, PRPP => histidine (module M00026, complete in this genome)]
1) 5-Phospho-alpha-D-ribose 1-diphosphate <=> 1-(5-Phospho-D-ribosyl)-ATP. 1-(5-Phospho-D-ribosyl)-ATP + Diphosphate <=> ATP + 5-Phospho-alpha-D-ribose 1-diphosphate (R01071, EC 2.4.2.17). Catalysed by ATP phosphoribosyltransferase: hisG (SK066_00625); ATP phosphoribosyltransferase regulatory subunit: SK066_00620.
2) 1-(5-Phospho-D-ribosyl)-ATP <=> Phosphoribosyl-AMP. 1-(5-Phospho-D-ribosyl)-ATP + H2O <=> Phosphoribosyl-AMP + Diphosphate (R04035, EC 3.6.1.31). Catalysed by phosphoribosyl-AMP cyclohydrolase / phosphoribosyl-ATP pyrophosphohydrolase: hisIE (SK066_00655).
3) Phosphoribosyl-AMP <=> 5-(5-Phospho-D-ribosylaminoformimino)-1-(5-phosphoribosyl)-imidazole-4-carboxamide. Phosphoribosyl-AMP + H2O <=> 5-(5-Phospho-D-ribosylaminoformimino)-1-(5-phosphoribosyl)-imidazole-4-carboxamide (R04037, EC 3.5.4.19). Catalysed by phosphoribosyl-AMP cyclohydrolase / phosphoribosyl-ATP pyrophosphohydrolase: hisIE.
4) 5-(5-Phospho-D-ribosylaminoformimino)-1-(5-phosphoribosyl)-imidazole-4-carboxamide <=> N-(5'-Phospho-D-1'-ribulosylformimino)-5-amino-1-(5''-phospho-D-ribosyl)-4-imidazolecarboxamide (R04640, EC 5.3.1.16). Catalysed by phosphoribosylformimino-5-aminoimidazole carboxamide ribotide isomerase: hisA (SK066_00645).
5) N-(5'-Phospho-D-1'-ribulosylformimino)-5-amino-1-(5''-phospho-D-ribosyl)-4-imidazolecarboxamide <=> D-erythro-1-(Imidazol-4-yl)glycerol 3-phosphate. N-(5'-Phospho-D-1'-ribulosylformimino)-5-amino-1-(5''-phospho-D-ribosyl)-4-imidazolecarboxamide + L-Glutamine <=> D-erythro-1-(Imidazol-4-yl)glycerol 3-phosphate + 1-(5'-Phosphoribosyl)-5-amino-4-imidazolecarboxamide + L-Glutamate (R04558, EC 4.3.2.10). Catalysed by imidazole glycerol-phosphate synthase subunit HisF: hisF (SK066_00650); imidazole glycerol-phosphate synthase subunit HisH: hisH (SK066_00640).
6) D-erythro-1-(Imidazol-4-yl)glycerol 3-phosphate <=> 3-(Imidazol-4-yl)-2-oxopropyl phosphate. D-erythro-1-(Imidazol-4-yl)glycerol 3-phosphate <=> 3-(Imidazol-4-yl)-2-oxopropyl phosphate + H2O (R03457, EC 4.2.1.19). Catalysed by imidazoleglycerol-phosphate dehydratase: hisB (SK066_00635).
7) 3-(Imidazol-4-yl)-2-oxopropyl phosphate <=> L-Histidinol phosphate. L-Histidinol phosphate + 2-Oxoglutarate <=> 3-(Imidazol-4-yl)-2-oxopropyl phosphate + L-Glutamate (R03243, EC 2.6.1.9). Catalysed by histidinol-phosphate aminotransferase: hisC (SK066_09400).
8) L-Histidinol phosphate <=> L-Histidinol. L-Histidinol phosphate + H2O <=> L-Histidinol + Orthophosphate (R03013, EC 3.1.3.15). Catalysed by histidinol-phosphatase (PHP family): hisJ (SK066_00660), SK066_05275, hisJ (SK066_07590).
9) L-Histidinol <=> L-Histidinal. L-Histidinol + NAD+ <=> L-Histidinal + NADH + H+ (R03012, EC 1.1.1.23). Catalysed by histidinol dehydrogenase: hisD (SK066_00630).
10) L-Histidinal <=> L-Histidine. L-Histidinal + H2O + NAD+ <=> L-Histidine + NADH + H+ (R01163, EC 1.1.1.23). Catalysed by histidinol dehydrogenase: hisD.

[Methionine salvage pathway (module M00034, complete in this genome)]
1) L-Methionine <=> S-Adenosyl-L-methionine. Orthophosphate + Diphosphate + S-Adenosyl-L-methionine <=> ATP + L-Methionine + H2O (R00177, EC 2.5.1.6). Catalysed by S-adenosylmethionine synthetase: metK (SK066_03295).
2) S-Adenosyl-L-methionine <=> S-Adenosylmethioninamine. S-Adenosyl-L-methionine + H+ <=> S-Adenosylmethioninamine + CO2 (R00178, EC 4.1.1.50). Catalysed by S-adenosylmethionine decarboxylase: speD (SK066_17075).
3) S-Adenosylmethioninamine <=> 5'-Methylthioadenosine. S-Adenosylmethioninamine + Putrescine <=> 5'-Methylthioadenosine + Spermidine (R01920, EC 2.5.1.16). Catalysed by spermidine synthase: speE (SK066_00455).
4) 5'-Methylthioadenosine <=> 5-Methylthio-D-ribose. Reaction R01401. No gene is listed for this step.
5) 5-Methylthio-D-ribose <=> S-Methyl-5-thio-D-ribose 1-phosphate. ATP + 5-Methylthio-D-ribose <=> ADP + S-Methyl-5-thio-D-ribose 1-phosphate (R04143, EC 2.7.1.100). Catalysed by 5-methylthioribose kinase: mtnK (SK066_22590).
Alternative to steps 4-5: 5'-Methylthioadenosine <=> S-Methyl-5-thio-D-ribose 1-phosphate. 5'-Methylthioadenosine + Orthophosphate <=> Adenine + S-Methyl-5-thio-D-ribose 1-phosphate (R01402, EC 2.4.2.28). Catalysed by purine-nucleoside/S-methyl-5'-thioadenosine phosphorylase / adenosine deaminase: pgeF (SK066_07865).
6) S-Methyl-5-thio-D-ribose 1-phosphate <=> S-Methyl-5-thio-D-ribulose 1-phosphate (R04420, EC 5.3.1.23). Catalysed by methylthioribose-1-phosphate isomerase: mtnA (SK066_16250).
7) S-Methyl-5-thio-D-ribulose 1-phosphate <=> 2,3-Diketo-5-methylthiopentyl-1-phosphate. S-Methyl-5-thio-D-ribulose 1-phosphate <=> 2,3-Diketo-5-methylthiopentyl-1-phosphate + H2O (R07392, EC 4.2.1.109). Catalysed by methylthioribulose-1-phosphate dehydratase: mtnB (SK066_09610).
8) 2,3-Diketo-5-methylthiopentyl-1-phosphate <=> 2-Hydroxy-3-keto-5-methylthiopentenyl-1-phosphate (R07393, EC 5.3.2.5). Catalysed by 2,3-diketo-5-methylthiopentyl-1-phosphate enolase: SK066_09620.
9) 2-Hydroxy-3-keto-5-methylthiopentenyl-1-phosphate <=> 1,2-Dihydroxy-5-(methylthio)pent-1-en-3-one. 2-Hydroxy-3-keto-5-methylthiopentenyl-1-phosphate + H2O <=> 1,2-Dihydroxy-5-(methylthio)pent-1-en-3-one + Orthophosphate (R07394, EC 3.1.3.87). Catalysed by 2-hydroxy-3-keto-5-methylthiopentenyl-1-phosphate phosphatase: SK066_09615.
10) 1,2-Dihydroxy-5-(methylthio)pent-1-en-3-one <=> 4-Methylthio-2-oxobutanoic acid. 1,2-Dihydroxy-5-(methylthio)pent-1-en-3-one + Oxygen <=> 4-Methylthio-2-oxobutanoic acid + Formate (R07364, EC 1.13.11.54). Catalysed by 1,2-dihydroxy-3-keto-5-methylthiopentene dioxygenase: SK066_10520.
11) 4-Methylthio-2-oxobutanoic acid => L-Methionine. L-Glutamine + 4-Methylthio-2-oxobutanoic acid <=> 2-Oxoglutaramate + L-Methionine (R12507, EC 2.6.1.117). Catalysed by L-glutamine---4-(methylsulfanyl)-2-oxobutanoate aminotransferase: SK066_09640.

[Glycolysis (Embden-Meyerhof pathway), glucose => pyruvate (module M00001, complete in this genome)]
1) alpha-D-Glucose <=> alpha-D-Glucose 6-phosphate. ATP + alpha-D-Glucose <=> ADP + alpha-D-Glucose 6-phosphate (R01786, EC 2.7.1.2). Catalysed by glucokinase: SK066_00695, SK066_21300.
2) alpha-D-Glucose 6-phosphate <=> D-Fructose 6-phosphate. Reaction R13199 (SK066_17270), as in step 9 of module M00004.
3) D-Fructose 6-phosphate <=> D-Fructose 1,6-bisphosphate. ATP + D-Fructose 6-phosphate <=> ADP + D-Fructose 1,6-bisphosphate (R00756, EC 2.7.1.11). Catalysed by 6-phosphofructokinase 1: pfkA (SK066_15615).
4) D-Fructose 1,6-bisphosphate <=> Glycerone phosphate + D-Glyceraldehyde 3-phosphate (R01068, EC 4.1.2.13). Catalysed by fructose-bisphosphate aldolase, class II: fba (SK066_00485).
